# Microbial metabolism in diverse environments - Synechococcus sp. KORDI-49
KEGG pathway synr01120
Organism: Synechococcus sp. KORDI-49 (Prokaryotes > Bacteria > Cyanobacteriota > Synechococcus)
The steps and any description are KEGG's general ones. This genome's genes are matched to them by orthology.
Class: Pathway map

Reductive pentose phosphate cycle (Calvin cycle) (module M00165, complete in this genome):
(1) CO2 + D-Ribulose 1,5-bisphosphate <=> 3-Phospho-D-glycerate. D-Ribulose 1,5-bisphosphate + CO2 + H2O <=> 2 3-Phospho-D-glycerate (R00024, EC 4.1.1.39). Catalysed by ribulose-bisphosphate carboxylase large chain: rbcL (KR49_12850); ribulose-bisphosphate carboxylase small chain: KR49_12855.
(2) 3-Phospho-D-glycerate <=> 3-Phospho-D-glyceroyl phosphate. ATP + 3-Phospho-D-glycerate <=> ADP + 3-Phospho-D-glyceroyl phosphate (R01512, EC 2.7.2.3). Catalysed by phosphoglycerate kinase: pgk (KR49_07900).
(3) 3-Phospho-D-glyceroyl phosphate <=> D-Glyceraldehyde 3-phosphate. D-Glyceraldehyde 3-phosphate + Orthophosphate + NAD+ <=> 3-Phospho-D-glyceroyl phosphate + NADH + H+ (R01061, EC 1.2.1.59). Catalysed by glyceraldehyde-3-phosphate dehydrogenase (NAD(P)+) (phosphorylating): gapA (KR49_09050). Alternatively: D-Glyceraldehyde 3-phosphate + Orthophosphate + NADP+ <=> 3-Phospho-D-glyceroyl phosphate + NADPH + H+ (R01063, EC 1.2.1.59). Catalysed by glyceraldehyde-3-phosphate dehydrogenase (NAD(P)+) (phosphorylating): gapA.
(4) D-Glyceraldehyde 3-phosphate <=> Glycerone phosphate (R01015, EC 5.3.1.1). Catalysed by triosephosphate isomerase (TIM): KR49_04265.
(5) D-Glyceraldehyde 3-phosphate + Glycerone phosphate <=> D-Fructose 1,6-bisphosphate. D-Fructose 1,6-bisphosphate <=> Glycerone phosphate + D-Glyceraldehyde 3-phosphate (R01068, EC 4.1.2.13). Catalysed by fructose-bisphosphate aldolase, class II: KR49_04435.
(6) D-Fructose 1,6-bisphosphate <=> D-Fructose 6-phosphate. D-Fructose 1,6-bisphosphate + H2O <=> D-Fructose 6-phosphate + Orthophosphate (R00762, EC 3.1.3.11). Catalysed by fructose-1,6-bisphosphatase II / sedoheptulose-1,7-bisphosphatase: glpX (KR49_02735).
(7) D-Fructose 6-phosphate + D-Glyceraldehyde 3-phosphate <=> D-Erythrose 4-phosphate + D-Xylulose 5-phosphate (R01067, EC 2.2.1.1). Catalysed by transketolase: KR49_09635.
(8) D-Erythrose 4-phosphate + Glycerone phosphate <=> Sedoheptulose 1,7-bisphosphate. Sedoheptulose 1,7-bisphosphate <=> Glycerone phosphate + D-Erythrose 4-phosphate (R01829, EC 4.1.2.13). Catalysed by fructose-bisphosphate aldolase, class II: KR49_04435.
(9) From the product of step 7: D-Erythrose 4-phosphate + D-Fructose 6-phosphate <=> Sedoheptulose 7-phosphate + D-Glyceraldehyde 3-phosphate. Sedoheptulose 7-phosphate + D-Glyceraldehyde 3-phosphate <=> D-Erythrose 4-phosphate + D-Fructose 6-phosphate (R08575, EC 2.2.1.2). Catalysed by transaldolase: KR49_12640.
(10) From the product of step 8: Sedoheptulose 1,7-bisphosphate <=> Sedoheptulose 7-phosphate. Sedoheptulose 1,7-bisphosphate + H2O <=> Sedoheptulose 7-phosphate + Orthophosphate (R01845, EC 3.1.3.11, 3.1.3.37). Catalysed by fructose-1,6-bisphosphatase II / sedoheptulose-1,7-bisphosphatase: glpX.
(11) Sedoheptulose 7-phosphate + D-Glyceraldehyde 3-phosphate <=> D-Ribose 5-phosphate + D-Xylulose 5-phosphate (R01641, EC 2.2.1.1). Catalysed by transketolase: KR49_09635.
(12) D-Ribose 5-phosphate <=> D-Ribulose 5-phosphate (R01056, EC 5.3.1.6). Catalysed by ribose 5-phosphate isomerase A: KR49_05555.
(13) From the product of step 11: D-Xylulose 5-phosphate <=> D-Ribulose 5-phosphate. D-Ribulose 5-phosphate <=> D-Xylulose 5-phosphate (R01529, EC 5.1.3.1). Catalysed by ribulose-phosphate 3-epimerase: KR49_02740.
(14) D-Ribulose 5-phosphate <=> D-Ribulose 1,5-bisphosphate. ATP + D-Ribulose 5-phosphate <=> ADP + D-Ribulose 1,5-bisphosphate (R01523, EC 2.7.1.19). Catalysed by phosphoribulokinase: KR49_04465.

Pentose phosphate pathway (Pentose phosphate cycle) (module M00004, complete in this genome):
(1) beta-D-Glucose 6-phosphate <=> D-Glucono-1,5-lactone 6-phosphate. beta-D-Glucose 6-phosphate + NADP+ <=> D-Glucono-1,5-lactone 6-phosphate + NADPH + H+ (R02736, EC 1.1.1.363, 1.1.1.49). Catalysed by glucose-6-phosphate 1-dehydrogenase: KR49_04760. Alternatively: beta-D-Glucose 6-phosphate + NAD+ <=> D-Glucono-1,5-lactone 6-phosphate + NADH + H+ (R10907, EC 1.1.1.363). Catalysed by glucose-6-phosphate 1-dehydrogenase: KR49_04760.
(2) D-Glucono-1,5-lactone 6-phosphate <=> 6-Phospho-D-gluconate. D-Glucono-1,5-lactone 6-phosphate + H2O <=> 6-Phospho-D-gluconate (R02035, EC 3.1.1.31). Catalysed by 6-phosphogluconolactonase: KR49_02715.
(3) 6-Phospho-D-gluconate <=> D-Ribulose 5-phosphate. 6-Phospho-D-gluconate + NADP+ <=> D-Ribulose 5-phosphate + CO2 + NADPH + H+ (R01528, EC 1.1.1.44). Catalysed by 6-phosphogluconate dehydrogenase: KR49_02720. Alternatively: 6-Phospho-D-gluconate + NAD+ <=> D-Ribulose 5-phosphate + CO2 + NADH + H+ (R10221, EC 1.1.1.343). Catalysed by 6-phosphogluconate dehydrogenase: KR49_02720.
(4) D-Ribulose 5-phosphate <=> D-Xylulose 5-phosphate. Reaction R01529 (KR49_02740), as in step 13 of module M00165.
(5) From the product of step 3: D-Ribulose 5-phosphate <=> D-Ribose 5-phosphate. Reaction R01056 (KR49_05555), as in step 12 of module M00165.
(6) D-Ribose 5-phosphate + D-Xylulose 5-phosphate <=> Sedoheptulose 7-phosphate + D-Glyceraldehyde 3-phosphate. Reaction R01641 (KR49_09635), as in step 11 of module M00165.
(7) Sedoheptulose 7-phosphate + D-Glyceraldehyde 3-phosphate <=> D-Erythrose 4-phosphate + D-Fructose 6-phosphate. Reaction R08575 (KR49_12640), as in step 9 of module M00165.
(8) D-Erythrose 4-phosphate + D-Xylulose 5-phosphate <=> D-Fructose 6-phosphate + D-Glyceraldehyde 3-phosphate. Reaction R01067 (KR49_09635), as in step 7 of module M00165.
(9) D-Fructose 6-phosphate <=> alpha-D-Glucose 6-phosphate. alpha-D-Glucose 6-phosphate <=> D-Fructose 6-phosphate (R13199, EC 5.3.1.9). Catalysed by glucose-6-phosphate isomerase: pgi (KR49_02035).
(10) alpha-D-Glucose 6-phosphate <=> beta-D-Glucose 6-phosphate (R02739, EC 5.3.1.9). Catalysed by glucose-6-phosphate isomerase: pgi.

Assimilatory sulfate reduction, sulfate => H2S (module M00176, complete in this genome):
(1) Sulfate <=> Adenylyl sulfate. ATP + Sulfate <=> Diphosphate + Adenylyl sulfate (R00529, EC 2.7.7.4). Catalysed by sulfate adenylyltransferase: KR49_10490.
(2) Adenylyl sulfate <=> 3'-Phosphoadenylyl sulfate. ATP + Adenylyl sulfate <=> ADP + 3'-Phosphoadenylyl sulfate (R00509, EC 2.7.1.25). Catalysed by adenylylsulfate kinase: KR49_07695.
(3) 3'-Phosphoadenylyl sulfate <=> Sulfite. Thioredoxin + 3'-Phosphoadenylyl sulfate <=> Thioredoxin disulfide + Sulfite + Adenosine 3',5'-bisphosphate (R02021, EC 1.8.4.8). Catalysed by phosphoadenosine phosphosulfate reductase: KR49_07065.
(4) Sulfite <=> Hydrogen sulfide. Hydrogen sulfide + 6 Oxidized ferredoxin + 3 H2O <=> Sulfite + 6 Reduced ferredoxin + 6 H+ (R00859, EC 1.8.7.1). Catalysed by sulfite reductase (ferredoxin): KR49_02805.

Assimilatory nitrate reduction, nitrate => ammonia (module M00531, complete in this genome):
(1) Nitrate <=> Nitrite. Nitrite + H2O + 2 Oxidized ferredoxin <=> Nitrate + 2 Reduced ferredoxin (R00791, EC 1.7.7.2). Catalysed by ferredoxin-nitrate reductase: KR49_08640.
(2) Nitrite <=> Ammonia. Ammonia + 2 H2O + 6 Oxidized ferredoxin <=> Nitrite + 6 Reduced ferredoxin + 6 H+ (R00790, EC 1.7.7.1). Catalysed by ferredoxin-nitrite reductase: nirA (KR49_08700).

Further reactions:
- Acetyl-CoA <=> Malonyl-CoA. ATP + Acetyl-CoA + HCO3- <=> ADP + Orthophosphate + Malonyl-CoA (R00742, EC 6.4.1.2). Catalysed by acetyl-CoA carboxylase, biotin carboxylase subunit: KR49_06785; acetyl-CoA carboxylase carboxyl transferase subunit alpha: KR49_12755; acetyl-CoA carboxylase carboxyl transferase subunit beta: KR49_04450; acetyl-CoA carboxylase biotin carboxyl carrier protein: KR49_09070.
- Succinate <=> Fumarate. Quinone + Succinate <=> Hydroquinone + Fumarate (R02164, EC 1.3.5.1). Catalysed by succinate dehydrogenase flavoprotein subunit: sdhA (KR49_05670); succinate dehydrogenase iron-sulfur subunit: KR49_05675; succinate dehydrogenase cytochrome b subunit: KR49_05665.
- Fumarate <=> (S)-Malate. (S)-Malate <=> Fumarate + H2O (R01082, EC 4.2.1.2). Catalysed by fumarate hydratase, class II: KR49_05405.
- Phosphoenolpyruvate <=> Oxaloacetate. Orthophosphate + Oxaloacetate <=> H2O + Phosphoenolpyruvate + CO2 (R00345, EC 4.1.1.31). Catalysed by phosphoenolpyruvate carboxylase: KR49_11055.
- 2-Oxoglutarate <=> Isocitrate. Isocitrate + NADP+ <=> 2-Oxoglutarate + CO2 + NADPH + H+ (R00267, EC 1.1.1.42). Catalysed by isocitrate dehydrogenase: KR49_09775.
- Isocitrate <=> cis-Aconitate. Isocitrate <=> cis-Aconitate + H2O (R01900, EC 4.2.1.3). Catalysed by aconitate hydratase 2 / 2-methylisocitrate dehydratase: KR49_08775.
- cis-Aconitate <=> Citrate. Citrate <=> cis-Aconitate + H2O (R01325, EC 4.2.1.3). Catalysed by aconitate hydratase 2 / 2-methylisocitrate dehydratase: KR49_08775.
- Oxaloacetate + Acetyl-CoA <=> Citrate. Citrate + CoA <=> Acetyl-CoA + H2O + Oxaloacetate (R00351, EC 2.3.3.5). Catalysed by 2-methylcitrate synthase: KR49_07655.
- Isocitrate <=> Oxalosuccinate. Isocitrate + NADP+ <=> Oxalosuccinate + NADPH + H+ (R01899, EC 1.1.1.42). Catalysed by isocitrate dehydrogenase: KR49_09775.
- Oxalosuccinate <=> 2-Oxoglutarate. Oxalosuccinate <=> 2-Oxoglutarate + CO2 (R00268, EC 1.1.1.42). Catalysed by isocitrate dehydrogenase: KR49_09775.
- Glycine <=> L-Serine. 5,10-Methylenetetrahydrofolate + Glycine + H2O <=> Tetrahydrofolate + L-Serine (R00945, EC 2.1.2.1). Catalysed by glycine hydroxymethyltransferase: KR49_10240.
- L-Serine <=> Hydroxypyruvate. L-Serine + Glyoxylate <=> Hydroxypyruvate + Glycine (R00588, EC 2.6.1.45). Catalysed by alanine-glyoxylate transaminase / serine-glyoxylate transaminase / serine-pyruvate transaminase: KR49_02915.
- 2-Phospho-D-glycerate <=> Phosphoenolpyruvate. 2-Phospho-D-glycerate <=> Phosphoenolpyruvate + H2O (R00658, EC 4.2.1.11). Catalysed by enolase 1/2/3: eno (KR49_08020).
- Acetate <=> Acetyl phosphate. ATP + Acetate <=> ADP + Acetyl phosphate (R00315, EC 2.7.2.1). Catalysed by acetate kinase: KR49_09720.
- Acetate <=> Acetyl-CoA. ATP + Acetate + CoA <=> AMP + Diphosphate + Acetyl-CoA (R00235, EC 6.2.1.1). Catalysed by acetyl-CoA synthetase: KR49_03230.
- 10-Formyltetrahydrofolate <=> 5,10-Methenyltetrahydrofolate. 5,10-Methenyltetrahydrofolate + H2O <=> 10-Formyltetrahydrofolate + H+ (R01655, EC 3.5.4.9). Catalysed by methylenetetrahydrofolate dehydrogenase (NADP+) / methenyltetrahydrofolate cyclohydrolase: KR49_04815.
- 5,10-Methenyltetrahydrofolate <=> 5,10-Methylenetetrahydrofolate. 5,10-Methylenetetrahydrofolate + NADP+ <=> 5,10-Methenyltetrahydrofolate + NADPH (R01220, EC 1.5.1.5). Catalysed by methylenetetrahydrofolate dehydrogenase (NADP+) / methenyltetrahydrofolate cyclohydrolase: KR49_04815.
- 5,10-Methylenetetrahydrofolate <=> 5-Methyltetrahydrofolate. 5-Methyltetrahydrofolate + NAD+ <=> 5,10-Methylenetetrahydrofolate + NADH + H+ (R07168, EC 1.5.1.54). Catalysed by methylenetetrahydrofolate reductase (NADH): KR49_07615.
- (2R)-O-Phospho-3-sulfolactate <=> (2R)-3-Sulfolactate. (2R)-O-Phospho-3-sulfolactate + H2O <=> (2R)-3-Sulfolactate + Orthophosphate (R05789, EC 3.1.3.71). Catalysed by 2-phosphosulfolactate phosphatase: KR49_03260.
- L-Aspartate <=> 4-Phospho-L-aspartate. ATP + L-Aspartate <=> ADP + 4-Phospho-L-aspartate (R00480, EC 2.7.2.4). Catalysed by aspartate kinase: KR49_09275.
- 4-Phospho-L-aspartate <=> L-Aspartate 4-semialdehyde. L-Aspartate 4-semialdehyde + Orthophosphate + NADP+ <=> 4-Phospho-L-aspartate + NADPH + H+ (R02291, EC 1.2.1.11). Catalysed by aspartate-semialdehyde dehydrogenase: KR49_09255.
- 2-Dehydro-3-deoxy-6-phospho-D-gluconate <=> Pyruvate + D-Glyceraldehyde 3-phosphate. 2-Dehydro-3-deoxy-6-phospho-D-gluconate <=> D-Glyceraldehyde 3-phosphate + Pyruvate (R05605, EC 4.1.2.14). Catalysed by 2-dehydro-3-deoxyphosphogluconate aldolase / (4S)-4-hydroxy-2-oxoglutarate aldolase: KR49_10500.
- (Z)-But-2-ene-1,2,3-tricarboxylate <=> (2S,3R)-3-Hydroxybutane-1,2,3-tricarboxylate. (2S,3R)-3-Hydroxybutane-1,2,3-tricarboxylate <=> (Z)-But-2-ene-1,2,3-tricarboxylate + H2O (R04425, EC 4.2.1.99). Catalysed by aconitate hydratase 2 / 2-methylisocitrate dehydratase: KR49_08775.
- (S)-Malate <=> Oxaloacetate. (S)-Malate + Quinone <=> Oxaloacetate + Hydroquinone (R00361, EC 1.1.5.4). Catalysed by malate dehydrogenase (quinone): KR49_13050.
- Acetaldehyde <=> Acetate. Acetaldehyde + NAD+ + H2O <=> Acetate + NADH + H+ (R00710, EC 1.2.1.3). Catalysed by aldehyde dehydrogenase (NAD+): KR49_11540.
- Glycolate <=> Glyoxylate. Glycolate + Oxygen <=> Glyoxylate + Hydrogen peroxide (R00475, EC 1.1.3.15). Catalysed by glycolate dehydrogenase FAD-linked subunit: KR49_12385; glycolate dehydrogenase FAD-binding subunit: KR49_09755; glycolate dehydrogenase iron-sulfur subunit: KR49_09765.
- Glycolate <=> Glyoxylate. Glycolate + Acceptor <=> Glyoxylate + Reduced acceptor (R00476, EC 1.1.99.14). Catalysed by glycolate dehydrogenase FAD-linked subunit: KR49_12385; glycolate dehydrogenase FAD-binding subunit: KR49_09755; glycolate dehydrogenase iron-sulfur subunit: KR49_09765.
- Pyruvate <=> Phosphoenolpyruvate. ATP + Pyruvate <=> ADP + Phosphoenolpyruvate (R00200, EC 2.7.1.40). Catalysed by pyruvate kinase: KR49_01815.
- Pyruvate <=> Acetyl-CoA. Pyruvate + CoA + NAD+ <=> Acetyl-CoA + CO2 + NADH + H+ (R00209, EC 1.2.1.104). Catalysed by pyruvate dehydrogenase E1 component subunit alpha: KR49_13715; pyruvate dehydrogenase E1 component subunit beta: KR49_03000; dihydrolipoyl dehydrogenase: KR49_13665; pyruvate dehydrogenase E2 component (dihydrolipoyllysine-residue acetyltransferase): KR49_05210.
- L-Glutamate <=> L-Glutamine. 2 L-Glutamate + 2 Oxidized ferredoxin <=> L-Glutamine + 2-Oxoglutarate + 2 Reduced ferredoxin + 2 H+ (R00021, EC 1.4.7.1). Catalysed by glutamate synthase (ferredoxin): KR49_10635.
- 2-Oxoglutarate <=> Succinyl-CoA. 2-Oxoglutarate + CoA + NAD+ <=> Succinyl-CoA + CO2 + NADH + H+ (R08549, EC 1.2.1.105). Catalysed by dihydrolipoyl dehydrogenase: KR49_13665.
- L-Glutamate <=> L-Glutamyl-tRNA(Glu). tRNA(Glu) + L-Glutamate + ATP <=> L-Glutamyl-tRNA(Glu) + Diphosphate + AMP (R05578, EC 6.1.1.17). Catalysed by glutamyl-tRNA synthetase: KR49_05705, KR49_12290.
- L-Glutamyl-tRNA(Glu) <=> (S)-4-Amino-5-oxopentanoate. L-Glutamyl-tRNA(Glu) + NADPH + H+ <=> (S)-4-Amino-5-oxopentanoate + tRNA(Glu) + NADP+ (R04109, EC 1.2.1.70). Catalysed by glutamyl-tRNA reductase: KR49_02730.
- (S)-4-Amino-5-oxopentanoate <=> 5-Aminolevulinate. 5-Aminolevulinate <=> (S)-4-Amino-5-oxopentanoate (R02272, EC 5.4.3.8). Catalysed by glutamate-1-semialdehyde 2,1-aminomutase: KR49_12380.
- 5-Aminolevulinate <=> Porphobilinogen. 2 5-Aminolevulinate <=> Porphobilinogen + 2 H2O (R00036, EC 4.2.1.24). Catalysed by porphobilinogen synthase: KR49_11600.
- Porphobilinogen <=> Hydroxymethylbilane. 4 Porphobilinogen + H2O <=> Hydroxymethylbilane + 4 Ammonia (R00084, EC 2.5.1.61). Catalysed by hydroxymethylbilane synthase: KR49_12490.
- Hydroxymethylbilane <=> Uroporphyrinogen III. Hydroxymethylbilane <=> Uroporphyrinogen III + H2O (R03165, EC 4.2.1.75). Catalysed by uroporphyrinogen-III synthase: KR49_07345.
- Uroporphyrinogen III <=> Precorrin 2. 2 S-Adenosyl-L-methionine + Uroporphyrinogen III <=> 2 S-Adenosyl-L-homocysteine + Precorrin 2 (R03194, EC 2.1.1.107). Catalysed by uroporphyrin-III C-methyltransferase: KR49_08690.
- 3-Phospho-D-glycerate <=> 3-Phosphonooxypyruvate. 3-Phospho-D-glycerate + NAD+ <=> 3-Phosphonooxypyruvate + NADH + H+ (R01513, EC 1.1.1.95). Catalysed by D-3-phosphoglycerate dehydrogenase / 2-oxoglutarate reductase: KR49_06085.
- D-Fructose 6-phosphate <=> D-Erythrose 4-phosphate. D-Fructose 6-phosphate + Orthophosphate <=> Acetyl phosphate + D-Erythrose 4-phosphate + H2O (R00761, EC 4.1.2.22). Catalysed by xylulose-5-phosphate/fructose-6-phosphate phosphoketolase: KR49_09730.
- D-Ribose 5-phosphate <=> 5-Phospho-alpha-D-ribose 1-diphosphate. ATP + D-Ribose 5-phosphate <=> AMP + 5-Phospho-alpha-D-ribose 1-diphosphate (R01049, EC 2.7.6.1). Catalysed by ribose-phosphate pyrophosphokinase: KR49_03460.
- L-Serine <=> O-Acetyl-L-serine. L-Serine + Acetyl-CoA <=> O-Acetyl-L-serine + CoA (R00586, EC 2.3.1.30). Catalysed by serine O-acetyltransferase: KR49_09430.
- Hydrogen sulfide + O-Acetyl-L-serine <=> Acetate + L-Cysteine. O-Acetyl-L-serine + Hydrogen sulfide <=> L-Cysteine + Acetate (R00897, EC 2.5.1.47). Catalysed by cysteine synthase: KR49_05200, KR49_07410.
- L-Serine <=> 5,10-Methylenetetrahydromethanopterin. L-Serine + 5,6,7,8-Tetrahydromethanopterin <=> 5,10-Methylenetetrahydromethanopterin + Glycine + H2O (R09099, EC 2.1.2.1). Catalysed by glycine hydroxymethyltransferase: KR49_10240.
- 2-Phospho-D-glycerate <=> 3-Phospho-D-glycerate (R01518, EC 5.4.2.12). Catalysed by 2,3-bisphosphoglycerate-independent phosphoglycerate mutase: KR49_06160.
- alpha-D-Glucose 6-phosphate <=> beta-D-Fructose 6-phosphate (R02740, EC 5.3.1.9). Catalysed by glucose-6-phosphate isomerase: pgi.
- 4-Hydroxybenzoate <=> Phenol. 4-Hydroxybenzoate <=> Phenol + CO2 (R01238, EC 4.1.1.61). Catalysed by flavin prenyltransferase: KR49_02345.
- L-Aspartate 4-semialdehyde <=> (2S,4S)-4-Hydroxy-2,3,4,5-tetrahydrodipicolinate. L-Aspartate 4-semialdehyde + Pyruvate <=> (2S,4S)-4-Hydroxy-2,3,4,5-tetrahydrodipicolinate + H2O (R10147, EC 4.3.3.7). Catalysed by 4-hydroxy-tetrahydrodipicolinate synthase: KR49_09260.
- L-2,4-Diaminobutanoate <=> 1,3-Diaminopropane. L-2,4-Diaminobutanoate <=> 1,3-Diaminopropane + CO2 (R07650, EC 4.1.1.86). Catalysed by L-2,4-diaminobutyrate decarboxylase: KR49_02905.
- Urea <=> HCO3- + Ammonia. Urea + 2 H2O <=> HCO3- + 2 Ammonia (R13420, EC 3.5.1.5). Catalysed by urease subunit alpha: ureC (KR49_08595); urease subunit beta: ureB (KR49_08590); urease subunit gamma: ureA (KR49_08585).
- Ammonia <=> L-Glutamine. ATP + L-Glutamate + Ammonia <=> ADP + Orthophosphate + L-Glutamine (R00253, EC 6.3.1.2). Catalysed by glutamine synthetase: KR49_02925.
- Sulfate <=> Adenylyl sulfate. ADP + Sulfate <=> Orthophosphate + Adenylyl sulfate (R00530, EC 2.7.7.5). Catalysed by sulfate adenylyltransferase (ADP) / ATP adenylyltransferase: KR49_02160.
- 3'-Phosphoadenylyl sulfate <=> Adenylyl sulfate. 3'-Phosphoadenylyl sulfate + H2O <=> Adenylyl sulfate + Orthophosphate (R00508, EC 3.1.3.7). Catalysed by 3'(2'), 5'-bisphosphate nucleotidase: KR49_11920.
- O-Succinyl-L-homoserine + Hydrogen sulfide <=> L-Homocysteine + Succinate (R01288, EC 2.5.1.48). Catalysed by cystathionine gamma-synthase: KR49_05195.
- D-Glucose 1-phosphate <=> UDP-glucose. UTP + D-Glucose 1-phosphate <=> Diphosphate + UDP-glucose (R00289, EC 2.7.7.9). Catalysed by UTP---glucose-1-phosphate uridylyltransferase: KR49_07610.
- UDP-glucose <=> UDP-glucuronate. UDP-glucose + H2O + 2 NAD+ <=> UDP-glucuronate + 2 NADH + 2 H+ (R00286, EC 1.1.1.22). Catalysed by UDPglucose 6-dehydrogenase: KR49_09945.
- D-Fructose 1-phosphate <=> Glycerone phosphate. D-Fructose 1-phosphate <=> Glycerone phosphate + D-Glyceraldehyde (R02568, EC 4.1.2.13). Catalysed by fructose-bisphosphate aldolase, class II: KR49_04435.
- beta-D-Glucose <=> beta-D-Glucose 6-phosphate. ATP + beta-D-Glucose <=> ADP + beta-D-Glucose 6-phosphate (R01600, EC 2.7.1.2). Catalysed by glucokinase: KR49_00590; glucokinase: KR49_00555.
- alpha-D-Glucose <=> alpha-D-Glucose 6-phosphate. ATP + alpha-D-Glucose <=> ADP + alpha-D-Glucose 6-phosphate (R01786, EC 2.7.1.2). Catalysed by glucokinase: KR49_00590; glucokinase: KR49_00555.
- D-Glucose 1-phosphate <=> alpha-D-Glucose 6-phosphate (R00959, EC 5.4.2.2). Catalysed by phosphoglucomutase: KR49_07020.
- Benzoyl phosphate <=> Benzoate. Benzoyl phosphate + H2O <=> Benzoate + Orthophosphate (R01421, EC 3.6.1.7). Catalysed by acylphosphatase: KR49_04775.
- Pyridoxine <=> Pyridoxal. Pyridoxine + NADP+ <=> Pyridoxal + NADPH + H+ (R01708, EC 1.1.1.65). Catalysed by pyridoxine 4-dehydrogenase: KR49_11130.
- Pyridoxamine <=> Pyridoxal. Pyridoxamine + H2O + Oxygen <=> Pyridoxal + Ammonia + Hydrogen peroxide (R01710, EC 1.4.3.5). Catalysed by pyridoxamine 5'-phosphate oxidase: KR49_03995.
- Pyridoxine <=> Pyridoxal. Pyridoxine + Oxygen <=> Pyridoxal + Hydrogen peroxide (R01711, EC 1.4.3.5). Catalysed by pyridoxamine 5'-phosphate oxidase: KR49_03995.
- L-Homoserine <=> O-Phospho-L-homoserine. ATP + L-Homoserine <=> ADP + O-Phospho-L-homoserine (R01771, EC 2.7.1.39). Catalysed by homoserine kinase: KR49_00585.
- O-Phospho-L-homoserine <=> L-Threonine. O-Phospho-L-homoserine + H2O <=> L-Threonine + Orthophosphate (R01466, EC 4.2.3.1). Catalysed by threonine synthase: KR49_08910.
- L-Homoserine <=> L-Aspartate 4-semialdehyde. L-Homoserine + NAD+ <=> L-Aspartate 4-semialdehyde + NADH + H+ (R01773, EC 1.1.1.3). Catalysed by homoserine dehydrogenase: KR49_04995.
- L-Homoserine <=> L-Aspartate 4-semialdehyde. L-Homoserine + NADP+ <=> L-Aspartate 4-semialdehyde + NADPH + H+ (R01775, EC 1.1.1.3). Catalysed by homoserine dehydrogenase: KR49_04995.
- L-Homoserine <=> O-Succinyl-L-homoserine. Succinyl-CoA + L-Homoserine <=> CoA + O-Succinyl-L-homoserine (R01777, EC 2.3.1.46). Catalysed by homoserine O-succinyltransferase/O-acetyltransferase: KR49_04120.
- LL-2,6-Diaminoheptanedioate <=> meso-2,6-Diaminoheptanedioate (R02735, EC 5.1.1.7). Catalysed by diaminopimelate epimerase: KR49_02050.
- meso-2,6-Diaminoheptanedioate <=> L-Lysine. meso-2,6-Diaminoheptanedioate <=> L-Lysine + CO2 (R00451, EC 4.1.1.20). Catalysed by diaminopimelate decarboxylase: KR49_03555.
- 2,3,4,5-Tetrahydrodipicolinate <=> (2S,4S)-4-Hydroxy-2,3,4,5-tetrahydrodipicolinate. 2,3,4,5-Tetrahydrodipicolinate + NAD+ + H2O <=> (2S,4S)-4-Hydroxy-2,3,4,5-tetrahydrodipicolinate + NADH + H+ (R04198, EC 1.17.1.8). Catalysed by 4-hydroxy-tetrahydrodipicolinate reductase: KR49_04285.
- 2,3,4,5-Tetrahydrodipicolinate <=> (2S,4S)-4-Hydroxy-2,3,4,5-tetrahydrodipicolinate. 2,3,4,5-Tetrahydrodipicolinate + NADP+ + H2O <=> (2S,4S)-4-Hydroxy-2,3,4,5-tetrahydrodipicolinate + NADPH + H+ (R04199, EC 1.17.1.8). Catalysed by 4-hydroxy-tetrahydrodipicolinate reductase: KR49_04285.
- Protoanemonin <=> cis-Acetylacrylate. Protoanemonin + H2O <=> cis-Acetylacrylate (R05510, EC 3.1.1.45). Catalysed by carboxymethylenebutenolidase: KR49_08380, KR49_09440.
- N-Succinyl-LL-2,6-diaminoheptanedioate <=> N-Succinyl-2-L-amino-6-oxoheptanedioate. N-Succinyl-LL-2,6-diaminoheptanedioate + 2-Oxoglutarate <=> N-Succinyl-2-L-amino-6-oxoheptanedioate + L-Glutamate (R04475, EC 2.6.1.17). Catalysed by acetylornithine/N-succinyldiaminopimelate aminotransferase: argD (KR49_13635).
- cis-4-Carboxymethylenebut-2-en-4-olide <=> 2-Maleylacetate. cis-4-Carboxymethylenebut-2-en-4-olide + H2O <=> 2-Maleylacetate (R03893, EC 3.1.1.45). Catalysed by carboxymethylenebutenolidase: KR49_08380, KR49_09440.
- Chloroacetaldehyde <=> Chloroacetic acid. Chloroacetaldehyde + NAD+ + H2O <=> Chloroacetic acid + NADH + H+ (R05286, EC 1.2.1.3). Catalysed by aldehyde dehydrogenase (NAD+): KR49_11540.
- trans-3-Chloroallyl aldehyde <=> trans-3-Chloroacrylic acid. trans-3-Chloroallyl aldehyde + H2O <=> trans-3-Chloroacrylic acid + 2 H+ (R05237, EC 1.2.1.3). Catalysed by aldehyde dehydrogenase (NAD+): KR49_11540.
- cis-3-Chloroallyl aldehyde <=> cis-3-Chloroacrylic acid. cis-3-Chloroallyl aldehyde + H2O <=> cis-3-Chloroacrylic acid + 2 H+ (R05238, EC 1.2.1.3). Catalysed by aldehyde dehydrogenase (NAD+): KR49_11540.
- cis-2-Chloro-4-carboxymethylenebut-2-en-1,4-olide <=> 2-Chloromaleylacetate. cis-2-Chloro-4-carboxymethylenebut-2-en-1,4-olide + H2O <=> 2-Chloromaleylacetate (R05511, EC 3.1.1.45). Catalysed by carboxymethylenebutenolidase: KR49_08380, KR49_09440.
- trans-4-Carboxymethylenebut-2-en-4-olide <=> 2-Maleylacetate. trans-4-Carboxymethylenebut-2-en-4-olide + H2O <=> 2-Maleylacetate (R06838, EC 3.1.1.45). Catalysed by carboxymethylenebutenolidase: KR49_08380, KR49_09440.
- 2,5-Dichloro-carboxymethylenebut-2-en-4-olide <=> 2,5-Dichloro-4-oxohex-2-enedioate. 2,5-Dichloro-carboxymethylenebut-2-en-4-olide + H2O <=> 2,5-Dichloro-4-oxohex-2-enedioate (R06835, EC 3.1.1.45). Catalysed by carboxymethylenebutenolidase: KR49_08380, KR49_09440.
- Phenylacetonitrile <=> Phenylacetic acid. Phenylacetonitrile + 2 H2O <=> Phenylacetic acid + Ammonia (R07855, EC 3.5.5.1). Catalysed by nitrilase: KR49_01065.
- Benzonitrile <=> Benzoate. Benzonitrile + 2 H2O <=> Benzoate + Ammonia (R05591, EC 3.5.5.1). Catalysed by nitrilase: KR49_01065.
- 5-Fluoromuconolactone <=> 2-Maleylacetate. 5-Fluoromuconolactone + H2O <=> 2-Maleylacetate + Hydrofluoric acid (R08120, EC 3.1.1.45). Catalysed by carboxymethylenebutenolidase: KR49_08380, KR49_09440.
- 4-Fluoromuconolactone <=> 2-Maleylacetate. 4-Fluoromuconolactone + H2O <=> 2-Maleylacetate + Hydrofluoric acid (R08121, EC 3.1.1.45). Catalysed by carboxymethylenebutenolidase: KR49_08380, KR49_09440.
- 2,3,5-Trichlorodienelactone <=> 2,3,5-Trichloromaleylacetate. 2,3,5-Trichlorodienelactone + H2O <=> 2,3,5-Trichloromaleylacetate (R09136, EC 3.1.1.45). Catalysed by carboxymethylenebutenolidase: KR49_08380, KR49_09440.
- 3-Chloro-2-methyldienelactone <=> 3-Chloro-2-methylmaleylacetate. 3-Chloro-2-methyldienelactone + H2O <=> 3-Chloro-2-methylmaleylacetate (R09220, EC 3.1.1.45). Catalysed by carboxymethylenebutenolidase: KR49_08380, KR49_09440.
- 2-Chloro-5-methyl-cis-dienelactone <=> 2-Chloro-5-methylmaleylacetate. 2-Chloro-5-methyl-cis-dienelactone + H2O <=> 2-Chloro-5-methylmaleylacetate (R09222, EC 3.1.1.45). Catalysed by carboxymethylenebutenolidase: KR49_08380, KR49_09440.

Modules complete in this genome:
- Pentose phosphate pathway (Pentose phosphate cycle) (M00004)
- Pentose phosphate pathway, oxidative phase, glucose-6P => ribulose-5P (M00006)
- Pentose phosphate pathway, non-oxidative phase, fructose-6P => ribose-5P (M00007)
- Assimilatory sulfate reduction, sulfate => H2S (M00176)
- Assimilatory nitrate reduction, nitrate => ammonia (M00531)
- Reductive pentose phosphate cycle (Calvin cycle) (M00165)
